Glutamate metabolism in Yersinia enterocolitica IP 10393
Subsystem of AGORA2 Yersinia enterocolitica IP 10393, a genome-scale metabolic model of Yersinia enterocolitica IP 10393, version 2.01. It holds 12 reactions and 18 genes.

reaction | equation | compartment | EC | gene rule | PMID
GLUHL: D-Glutamate hydro-lyase (cyclizing) | D-Glutamate <=> 5-Oxo-D-proline + H2O | cytosol | - | D322_RS03340 | -
GLUR: glutamate racemase | D-Glutamate <=> L-glutamate | cytosol | 5.1.1.3 | 1243181.3.4004.peg | -
ALATA_L: L-Alanine Transaminase | 2-Oxoglutarate + L-alanine <=> L-glutamate + Pyruvate | cytosol | 2.6.1.2 | 1243181.3.588.peg | -
G1PT: ATP:L-glutamate 1-phosphotransferase | ATP + L-glutamate + H+ <=> ADP + L-Glutamyl 1-phosphate | cytosol | - | WP_005157067.1 or D322_RS03865 | -
GLNS: Glutamine Synthetase | ATP + L-glutamate + Ammonium => ADP + L-glutamine + H+ + phosphate | cytosol | 6.3.1.2 | 1243181.3.993_18.peg | -
GLUN: glutaminase | L-glutamine + H2O => L-glutamate + Ammonium | cytosol | 1.4.1.13, 1.4.7.1, 3.5.1.2, 3.5.1.38, 4.3.3.6, 6.3.4.2, 6.3.5.2, 6.3.5.4, 6.3.5.5 | 1243181.3.2068.peg or 1243181.3.3156.peg or 1243181.3.3379.peg | -
GLUDC: Glutamate Decarboxylase | L-glutamate + H+ => 4-Aminobutanoate + CO2 | cytosol | 4.1.1.15 | (D322_RS04945 or WP_005163696.1) or WP_005157082.1 | -
GLUDy: glutamate dehydrogenase (NADP) | L-glutamate + H2O + NADP+ <=> 2-Oxoglutarate + H+ + NADPH + Ammonium | cytosol | 1.4.1.4 | 1243181.3.1246_8.peg | -
GLUOX: L-Glutamate:NADP+ oxidoreductase (transaminating) | 2 L-glutamate + NADP+ <=> 2-Oxoglutarate + L-glutamine + H+ + NADPH | cytosol | 1.4.1.13 | D322_RS05185 and D322_RS05180 | -
GLUSx: glutamate synthase (NADH2) | 2-Oxoglutarate + L-glutamine + H+ + NADH => 2 L-glutamate + NAD+ | cytosol | 1.4.1.13 | 1243181.3.3091_2.peg or 1243181.3.3092_1.peg | -
P5CD: 1-pyrroline-5-carboxylate dehydrogenase | 1-Pyrroline-5-carboxylate + 2 H2O + NAD+ => L-glutamate + H+ + NADH | cytosol | 1.5.1.12 | D322_RS14960 | -
PUTA3: 1-pyrroline-5-carboxylate dehydrogenase | L-Glutamate 5-semialdehyde + H2O + NAD+ => L-glutamate + 2 H+ + NADH | cytosol | 1.5.1.12 | D322_RS14960 | -